Cardiolipin Biosynthesis CL(16:0/22:5(7Z,10Z,13Z,16Z,19Z)/22:5(7Z,10Z,13Z,16Z,19Z)/18:1(11Z)) (SMP0092910, PW093931)

Organism: Rattus norvegicus
Category: Metabolic

Summary
Cardiolipin (CL) is an important component of the inner mitochondrial membrane where it constitutes about 20% of the total lipid composition. It is essential for the optimal function of numerous enzymes that are involved in mitochondrial energy metabolism (Wikipedia). Cardiolipin biosynthesis occurs mainly in the mitochondria, but there also exists an alternative synthesis route for CDP-diacylglycerol that takes place in the endoplasmic reticulum. This second route may supplement this pathway. All membrane-localized enzymes are coloured dark green in the image. First, dihydroxyacetone phosphate (or glycerone phosphate) from glycolysis is used by the cytosolic enzyme glycerol-3-phosphate dehydrogenase [NAD(+)] to synthesize sn-glycerol 3-phosphate. Second, the mitochondrial outer membrane enzyme glycerol-3-phosphate acyltransferase esterifies an acyl-group to the sn-1 position of sn-glycerol 3-phosphate to form 1-acyl-sn-glycerol 3-phosphate (lysophosphatidic acid or LPA). Third, the enzyme 1-acyl-sn-glycerol-3-phosphate acyltransferase converts LPA into phosphatidic acid (PA or 1,2-diacyl-sn-glycerol 3-phosphate) by esterifying an acyl-group to the sn-2 position of the glycerol backbone. PA is then transferred to the inner mitochondrial membrane to continue cardiolipin synthesis. Fourth, magnesium-dependent phosphatidate cytidylyltransferase catalyzes the conversion of PA into CDP-diacylglycerol. Fifth, CDP-diacylglycerol--glycerol-3-phosphate 3-phosphatidyltransferase synthesizes phosphatidylglycerophosphate (PGP). Sixth, phosphatidylglycerophosphatase and protein-tyrosine phosphatase dephosphorylates PGP to form phosphatidylglycerol (PG). Last, cardiolipin synthase catalyzes the synthesis of cardiolipin by transferring a phosphatidyl group from a second CDP-diacylglycerol to PG. It requires a divalent metal cation cofactor.

Reactions
1. NADH + Dihydroxyacetone phosphate + Hydrogen Ion => NAD + Glycerol 3-phosphate; enzyme: Glycerol-3-phosphate dehydrogenase [NAD(+)], cytoplasmic (Gpd1l)
2. Palmityl-CoA + Glycerol 3-phosphate => Coenzyme A + LPA(16:0/0:0); enzyme: Glycerol-3-phosphate acyltransferase 2, mitochondrial (Gpat2)
3. Clupanodonoyl-CoA + LPA(16:0/0:0) => Coenzyme A + PA(16:0/22:5(7Z,10Z,13Z,16Z,19Z)); enzyme: 1-acylglycerol-3-phosphate O-acyltransferase 1
4. Transport: PA(16:0/22:5(7Z,10Z,13Z,16Z,19Z)) [Mitochondrial Outer Membrane] => PA(16:0/22:5(7Z,10Z,13Z,16Z,19Z)) [Mitochondrial Inner Membrane]
5. PA(16:0/22:5(7Z,10Z,13Z,16Z,19Z)) + Cytidine triphosphate => CDP-DG(16:0/22:5(7Z,10Z,13Z,16Z,19Z)) + Pyrophosphate; enzyme: Phosphatidate cytidylyltransferase (Cds2); EC 2.7.7.41
6. CDP-DG(16:0/22:5(7Z,10Z,13Z,16Z,19Z)) + Glycerol 3-phosphate => Cytidine monophosphate + PGP(16:0/22:5(7Z,10Z,13Z,16Z,19Z)); enzyme: CDP-diacylglycerol--glycerol-3-phosphate 3-phosphatidyltransferase (Pgs1); EC 2.7.8.5
7. Water + PGP(16:0/22:5(7Z,10Z,13Z,16Z,19Z)) => PG(16:0/22:5(7Z,10Z,13Z,16Z,19Z)) + Phosphate; enzyme: Phosphatidylglycerophosphatase and protein-tyrosine phosphatase 1 (Ptpmt1)
8. CDP-DG(22:5(7Z,10Z,13Z,16Z,19Z)/18:1(11Z)) + PG(16:0/22:5(7Z,10Z,13Z,16Z,19Z)) => Cytidine monophosphate + CL(16:0/22:5(7Z,10Z,13Z,16Z,19Z)/22:5(7Z,10Z,13Z,16Z,19Z)/18:1(11Z)); enzyme: Cardiolipin synthase (CMP-forming) (Crls1)

Linked pathways
Glycolysis via Dihydroxyacetone phosphate

Proteins
Phosphatidate cytidylyltransferase (Cds2, G3V8W2); Phosphatidylglycerophosphatase and protein-tyrosine phosphatase 1 (Ptpmt1, G3V7B6); CDP-diacylglycerol--glycerol-3-phosphate 3-phosphatidyltransferase (Pgs1, D4A5W8); Cardiolipin synthase (CMP-forming) (Crls1, Q5U2V5); Glycerol-3-phosphate dehydrogenase [NAD(+)] (Gpd1l, D3ZAP9); Glycerol-3-phosphate acyltransferase 2, mitochondrial (Gpat2, D3ZI76); 1-acylglycerol-3-phosphate O-acyltransferase 1

Metabolites
CDP-DG(16:0/22:5(7Z,10Z,13Z,16Z,19Z)); CDP-DG(22:5(7Z,10Z,13Z,16Z,19Z)/18:1(11Z)); CL(16:0/22:5(7Z,10Z,13Z,16Z,19Z)/22:5(7Z,10Z,13Z,16Z,19Z)/18:1(11Z)); Clupanodonoyl-CoA; Coenzyme A; Cytidine monophosphate; Cytidine triphosphate; Dihydroxyacetone phosphate; Glycerol 3-phosphate; Hydrogen Ion; LPA(16:0/0:0); NAD; NADH; PA(16:0/22:5(7Z,10Z,13Z,16Z,19Z)); PG(16:0/22:5(7Z,10Z,13Z,16Z,19Z)); PGP(16:0/22:5(7Z,10Z,13Z,16Z,19Z)); Palmityl-CoA; Phosphate; Pyrophosphate; Water